De Novo Triacylglycerol Biosynthesis TG(18:1(9Z)/18:0/20:3(8Z,11Z,14Z)) (SMP0033143, PW034045)

Organism: Homo sapiens
Category: Metabolite Pathway / Metabolic

Steps:
1. NADH + Dihydroxyacetone phosphate + Hydrogen Ion => NAD + Glycerol 3-phosphate; catalysed by Glycerol-3-phosphate dehydrogenase [NAD(+)], cytoplasmic (GPD1)
2. Oleoyl-CoA + Glycerol 3-phosphate => Coenzyme A + LPA(18:1(9Z)/0:0); catalysed by Glycerol-3-phosphate acyltransferase 1, mitochondrial (GPAM)
3. LPA(18:1(9Z)/0:0) + Stearoyl-CoA => Coenzyme A + PA(18:1(9Z)/18:0); catalysed by 1-acyl-sn-glycerol-3-phosphate acyltransferase alpha (AGPAT1)
4. Water + PA(18:1(9Z)/18:0) => DG(18:1(9Z)/18:0/0:0) + Phosphate; catalysed by Phosphatidate phosphatase LPIN1 (LPIN1)
5. DG(18:1(9Z)/18:0/0:0) + Dihomo-gamma-Linolenoyl-CoA => Coenzyme A + TG(18:1(9Z)/18:0/20:3(8Z,11Z,14Z)); catalysed by Diacylglycerol O-acyltransferase 1 (DGAT1)

Linked pathways:
Glycolysis via Dihydroxyacetone phosphate

Proteins:
1-acyl-sn-glycerol-3-phosphate acyltransferase alpha (AGPAT1, Q99943); Diacylglycerol O-acyltransferase 1 (DGAT1, O75907); Glycerol-3-phosphate acyltransferase 1, mitochondrial (GPAM, Q9HCL2); Glycerol-3-phosphate dehydrogenase [NAD(+)], cytoplasmic (GPD1, P21695); Phosphatidate phosphatase LPIN1 (LPIN1, Q14693)

Metabolites:
Coenzyme A; DG(18:1(9Z)/18:0/0:0); Dihomo-gamma-Linolenoyl-CoA; Dihydroxyacetone phosphate; Glycerol 3-phosphate; Hydrogen Ion; LPA(18:1(9Z)/0:0); NAD; NADH; Oleoyl-CoA; PA(18:1(9Z)/18:0); Phosphate; Stearoyl-CoA; TG(18:1(9Z)/18:0/20:3(8Z,11Z,14Z)); Water

Description:
A triglyceride (TG, triacylglycerol, TAG, or triacylglyceride) is an ester derived from glycerol and three fatty acids. Triglycerides are the main constituents of body fat in humans and other animals, as well as vegetable fat. They are also present in the blood to enable the bidirectional transference of adipose fat and blood glucose from the liver, and are a major component of human skin oils. (Wikipedia) De novo biosynthesis of triglycerides is also known as the phosphatidic acid pathway, and it is mainly associated with the liver and adipose tissue. All membrane-localized enzymes are coloured dark green in the image. First, dihydroxyacetone phosphate (or glycerone phosphate) from glycolysis is used by the cytosolic enzyme glycerol-3-phosphate dehydrogenase [NAD(+)] to synthesize sn-glycerol 3-phosphate. Second, the mitochondrial outer membrane enzyme glycerol-3-phosphate acyltransferase esterifies an acyl-group to the sn-1 position of sn-glycerol 3-phosphate to form 1-acyl-sn-glycerol 3-phosphate (lysophosphatidic acid or LPA). The next three steps are localized to the endoplasmic reticulum membrane. The enzyme 1-acyl-sn-glycerol-3-phosphate acyltransferase converts LPA into phosphatidic acid (1,2-diacyl-sn-glycerol 3-phosphate) by esterifying an acyl-group to the sn-2 position of the glycerol backbone. Next, magnesium-dependent phosphatidate phosphatase catalyzes the conversion of phosphatidic acid into diacylglycerol. Last, the enzyme diacylglycerol O-acyltransferase synthesizes triacylglycerol from diacylglycerol and a fatty acyl-CoA.

References:
PMID 18238778, PMID 21873652, PMID 16214399, PMID 8944226, PMID 24549054, PMID 7772607, PMID 14702039, PMID 17974005